Cardiolipin Biosynthesis CL(a-15:0/a-17:0/18:0/i-24:0) (SMP0419181)

Organism: Mus musculus
Category: Metabolite Pathway / Metabolic

Description
Cardiolipin (CL) is an important component of the inner mitochondrial membrane where it constitutes about 20% of the total lipid composition. It is essential for the optimal function of numerous enzymes that are involved in mitochondrial energy metabolism (Wikipedia). Cardiolipin biosynthesis occurs mainly in the mitochondria, but there also exists an alternative synthesis route for CDP-diacylglycerol that takes place in the endoplasmic reticulum. This second route may supplement this pathway. All membrane-localized enzymes are coloured dark green in the image. First, dihydroxyacetone phosphate (or glycerone phosphate) from glycolysis is used by the cytosolic enzyme glycerol-3-phosphate dehydrogenase [NAD(+)] to synthesize sn-glycerol 3-phosphate. Second, the mitochondrial outer membrane enzyme glycerol-3-phosphate acyltransferase esterifies an acyl-group to the sn-1 position of sn-glycerol 3-phosphate to form 1-acyl-sn-glycerol 3-phosphate (lysophosphatidic acid or LPA). Third, the enzyme 1-acyl-sn-glycerol-3-phosphate acyltransferase converts LPA into phosphatidic acid (PA or 1,2-diacyl-sn-glycerol 3-phosphate) by esterifying an acyl-group to the sn-2 position of the glycerol backbone. PA is then transferred to the inner mitochondrial membrane to continue cardiolipin synthesis. Fourth, magnesium-dependent phosphatidate cytidylyltransferase catalyzes the conversion of PA into CDP-diacylglycerol. Fifth, CDP-diacylglycerol--glycerol-3-phosphate 3-phosphatidyltransferase synthesizes phosphatidylglycerophosphate (PGP). Sixth, phosphatidylglycerophosphatase and protein-tyrosine phosphatase dephosphorylates PGP to form phosphatidylglycerol (PG). Last, cardiolipin synthase catalyzes the synthesis of cardiolipin by transferring a phosphatidyl group from a second CDP-diacylglycerol to PG. It requires a divalent metal cation cofactor.

References
PMID 3027100, PMID 3755721, PMID 3015943, PMID 1721057, PMID 16682971, PMID 16141072